One subsystem of m_model (jdtibochab/coralme-models), a genome-scale metabolic model of an organism or community that the file does not name: 8 reactions and 4 genes.

reaction | equation | compartment | EC | gene rule | PMID
cardiolipin synthase (n-C12:0) | 2 Phosphatidylglycerol (didodecanoyl, n-C12:0) <-> cardiolipin (tetradodecanoyl, n-C12:0) + Glycerol | cytosol | - | CLJU_c29040 or CLJU_c08890 | -
cardiolipin synthase (n-C14:0) | 2 Phosphatidylglycerol (ditetradecanoyl, n-C14:0) <-> cardiolipin (tetratetradecanoyl, n-C14:0) + Glycerol | cytosol | - | CLJU_c29040 or CLJU_c08890 | -
cardiolipin synthase (n-C16:0) | 2 Phosphatidylglycerol (dihexadecanoyl, n-C16:0) <-> cardiolipin (tetrahexadecanoyl, n-C16:0) + Glycerol | cytosol | - | CLJU_c29040 or CLJU_c08890 | -
cardiolipin synthase (n-C16:1) | 2 Phosphatidylglycerol (dihexadec-9-enoyl, n-C16:1) <-> cardiolipin (tetrahexadec-9-enoyl, n-C16:1) + Glycerol | cytosol | - | CLJU_c29040 or CLJU_c08890 | -
cardiolipin synthase (n-C18:0) | 2 Phosphatidylglycerol (dioctadecanoyl, n-C18:0) <-> cardiolipin (tetraoctadecanoyl, n-C18:0) + Glycerol | cytosol | - | CLJU_c29040 or CLJU_c08890 | -
cardiolipin synthase (n-C18:1) | 2 Phosphatidylglycerol (dioctadec-11-enoyl, n-C18:1) <-> cardiolipin (tetraoctadec-11-enoyl, n-C18:1) + Glycerol | cytosol | - | CLJU_c08890 or CLJU_c29040 | -
farnesyltranstransferase | Farnesyl diphosphate + Isopentenyl diphosphate -> Geranylgeranyl diphosphate + Diphosphate | cytosol | 2.5.1.29 | CLJU_c11150 | -
2C-methyl-D-erythritol 2,4 cyclodiphosphate dehydratase | 2-C-methyl-D-erythritol 2,4-cyclodiphosphate + NADH -> 1-hydroxy-2-methyl-2-(E)-butenyl 4-diphosphate + H2O + NAD+ | cytosol | - | CLJU_c13100 | -

Genes: CLJU_c29040, CLJU_c08890, CLJU_c11150, CLJU_c13100

Subsystem: Fatty Acids, Lipids, and Isoprenoids